Path2Models BMID000000141265: Fatty acid degradation
Organism: Geobacillus sp. (strain Y412MC10)
17 reactions and 14 genes.
The model assigns no subsystems; reactions are grouped by the KEGG pathway of their KEGG reaction, so a group may be only a fragment of its pathway. Arrows are two-way because the pipeline did not curate directions.

1. butanoyl-CoA:acetyl-CoA C-butanoyltransferase (MNXR343_i), EC 2.3.1.155, 2.3.1.16, 2.3.1.9
   CoA + 3-oxohexanoyl-CoA <-> acetyl-CoA(4-) + butanoyl-CoA  (intracellular)
   Genes: GYMC10_0261

2. Hexanoyl-CoA:acetyl-CoA C-acyltransferase (MNXR344_i), EC 2.3.1.155, 2.3.1.16, 2.3.1.9
   CoA + 3-oxooctanoyl-CoA <-> acetyl-CoA(4-) + hexanoyl-CoA  (intracellular)
   Genes: GYMC10_0261

3. Octanoyl-CoA:acetyl-CoA C-acyltransferase (MNXR345_i), EC 2.3.1.155, 2.3.1.16, 2.3.1.9
   CoA + 3-oxodecanoyl-CoA <-> acetyl-CoA(4-) + octanoyl-CoA(4-)  (intracellular)
   Genes: GYMC10_0261

4. Decanoyl-CoA:acetyl-CoA C-acyltransferase (MNXR346_i), EC 2.3.1.155, 2.3.1.16, 2.3.1.9
   CoA + 3-oxolauroyl-CoA <-> acetyl-CoA(4-) + decanoyl-CoA  (intracellular)
   Genes: GYMC10_0261

5. Lauroyl-CoA:acetyl-CoA C-acyltransferase (MNXR347_i), EC 2.3.1.155, 2.3.1.16, 2.3.1.9
   CoA + 3-oxotetradecanoyl-CoA <-> acetyl-CoA(4-) + lauroyl-CoA(4-)  (intracellular)
   Genes: GYMC10_0261

6. myristoyl-CoA:acetylCoA C-myristoyltransferase (MNXR348_i), EC 2.3.1.155, 2.3.1.16, 2.3.1.9
   CoA + 3-oxopalmitoyl-CoA(4-) <-> acetyl-CoA(4-) + myristoyl-CoA(4-)  (intracellular)
   Genes: GYMC10_0261

7. Fatty acid,reduced-flaboprotein:oxygen oxidoreductase (RH-hydroxylating or -epoxidizing) (MNXR59605_i), EC 1.14.14.1
   2-hydroxy fatty acid + H2O + an oxidized flavoprotein <-> a reduced flavoprotein + dioxygen + fatty acid anion  (intracellular)
   Genes: GYMC10_2763

8. Aldehyde:NAD+ oxidoreductase (MNXR5569_i), EC 1.2.1.3, 1.2.1.5
   H2O + aldehyde + NAD(+) <-> 2 H(+) + NADH(2-) + fatty acid anion  (intracellular)
   Genes: GYMC10_3269 or GYMC10_5434 or MetaCyc_GH8K_3316_MONOMER or MetaCyc_GH8K_5493_MONOMER

9. (S)-3-Hydroxybutanoyl-CoA:NAD+ oxidoreductase (MNXR2899_i), EC 1.1.1.157, 1.1.1.211, 1.1.1.35
   H(+) + NADH(2-) + acetoacetyl-CoA(4-) <-> (S)-3-hydroxybutanoyl-CoA(4-) + NAD(+)  (intracellular)
   Genes: GYMC10_0260 or GYMC10_2248

10. (S)-hydroxyhexanoyl-CoA:NAD+ oxidoreductase (MNXR2901_i), EC 1.1.1.211, 1.1.1.35
   H(+) + NADH(2-) + 3-oxohexanoyl-CoA <-> (S)-3-hydroxyhexanoyl-CoA + NAD(+)  (intracellular)
   Genes: GYMC10_0260

11. (S)-hydroxyoctanoyl-CoA:NAD+ oxidoreductase (MNXR2902_i), EC 1.1.1.211, 1.1.1.35
   H(+) + NADH(2-) + 3-oxooctanoyl-CoA <-> (S)-3-hydroxyoctanoyl-CoA + NAD(+)  (intracellular)
   Genes: GYMC10_0260

12. (S)-hydroxydecanoyl-CoA:NAD+ oxidoreductase (MNXR2903_i), EC 1.1.1.211, 1.1.1.35
   H(+) + NADH(2-) + 3-oxodecanoyl-CoA <-> (S)-3-hydroxydecanoyl-CoA + NAD(+)  (intracellular)
   Genes: GYMC10_0260

13. (S)-3-hydroxydodecanoyl-CoA:NAD+ oxidoreductase (MNXR2904_i), EC 1.1.1.211, 1.1.1.35
   H(+) + NADH(2-) + 3-oxolauroyl-CoA <-> (S)-3-hydroxylauroyl-CoA + NAD(+)  (intracellular)
   Genes: GYMC10_0260

14. primary_alcohol:NAD+ oxidoreductase (MNXR5765_i), EC 1.1.1.1, 1.1.1.71
   H(+) + NADH(2-) + aldehyde <-> NAD(+) + a primary alcohol  (intracellular)
   Genes: GYMC10_2063 or GYMC10_2482 or GYMC10_3212 or GYMC10_4710 or MetaCyc_GH8K_2110_MONOMER

15. (S)-3-Hydroxytetradecanoyl-CoA:NAD+ oxidoreductase (MNXR2905_i), EC 1.1.1.211, 1.1.1.35
   H(+) + NADH(2-) + 3-oxotetradecanoyl-CoA <-> (S)-3-hydroxytetradecanoyl-CoA + NAD(+)  (intracellular)
   Genes: GYMC10_0260

16. (S)-3-Hydroxyhexadecanoyl-CoA:NAD+ oxidoreductase (MNXR2906_i), EC 1.1.1.211, 1.1.1.35
   H(+) + NADH(2-) + 3-oxopalmitoyl-CoA(4-) <-> NAD(+) + (S)-3-hydroxypalmitoyl-CoA  (intracellular)
   Genes: GYMC10_0260

17. Palmitate:CoA ligase (AMP-forming) (MNXR2003_i), EC 6.2.1.12, 6.2.1.3
   diphosphate(3-) + AMP + palmitoyl-CoA <-> palmitate + CoA + ATP  (intracellular)
   Genes: GYMC10_0263